AGORA2 Escherichia coli EC1863: Glycerophospholipid metabolism (part 1 of 2)
Organism: Escherichia coli EC1863
205 reactions and 78 genes.

1. 2-Acyl-1-(1-alkenyl)-sn-glycero-3-phosphate hydrolase (AAGPH)
   2-Acyl-1-(1-Alkenyl)-Sn-Glycero-3-Phosphate + H2O ⇌ 1-Alkenyl-2-acylglycerol + 2 H+ + phosphate  (cytosol)
   Genes: WP_001302045.1

2. CDPcholine:1-alkenyl-2-acylglycerol cholinephosphotransferase (AAGCPT)
   1-Alkenyl-2-acylglycerol + CDPcholine ⇌ Choline plasmalogen + CMP + H+  (cytosol)
   Genes: WP_001295633.1

3. Acetyl-CoA:1-alkyl-sn-glycero-3-phosphate 2-O-acetyltransferase (AGPAT)
   1-alkyl-sn-glycerol 3-phosphate(1-) + Acetyl-CoA + H+ ⇌ 2-Acetyl-1-alkyl-sn-glycero-3-phosphate + CoA  (cytosol)
   Genes: ECEC1863_RS15475 or WP_000989419.1

4. 14-methyl-hexa-decanoyl-ACP[acyl-carrier-protein] transferase (AIHPDCOATA), EC 2.3.1.180
   14-methyl-hexa-decanoyl-ACP + CoA ⇌ acyl carrier protein + fa12coa,Anteiso-C17:0 CoA Anteisoheptadecanoyl-CoA  (cytosol)
   Genes: ECEC1863_RS19970 or WP_000191361.1 or ECEC1863_RS29395 or ECEC1863_RS19290

5. 2-methylbutanoyl-CoA[acyl-carrier-protein] transferase (2MBCOATA), EC 2.3.1.180
   2-methylbutanoyl-CoA(4-) + acyl carrier protein ⇌ 2-methylbutanoyl-ACP,2-methylbutyryl-ACP + CoA  (cytosol)
   Genes: WP_000191361.1 or ECEC1863_RS19970 or ECEC1863_RS19290 or ECEC1863_RS29395

6. 12-methyl-tetra-decanoyl-ACP[acyl-carrier-protein] transferase (AIPDCOATA), EC 2.3.1.180
   12-methyl-tetra-decanoyl-ACP + CoA ⇌ acyl carrier protein + fa4coa,Anteiso-C15:0 CoA Anteisopentadecanoyl-CoA  (cytosol)
   Genes: ECEC1863_RS19290 or ECEC1863_RS29395 or WP_000191361.1 or ECEC1863_RS19970

7. 2-methylpropionyl-CoA[acyl-carrier-protein] transferase (IBCOATA), EC 2.3.1.180
   acyl carrier protein + isobutyryl-CoA(4-) ⇌ 2-methylpropionyl-ACP,isobutyryl-ACP + CoA  (cytosol)
   Genes: WP_000191361.1 or ECEC1863_RS19970 or ECEC1863_RS19290 or ECEC1863_RS29395

8. 14-methyl-pentadecanoyl-ACP[acyl-carrier-protein] transferase (IHDCOATA), EC 2.3.1.180
   14-methyl-pentadecanoyl-ACP + CoA ⇌ acyl carrier protein + fa6coa,Iso-C16:0 CoA Isohexadecanoyl-CoA  (cytosol)
   Genes: ECEC1863_RS19290 or ECEC1863_RS29395 or WP_000191361.1 or ECEC1863_RS19970

9. 15-methyl-hexa-decanoyl-ACP[acyl-carrier-protein] transferase (IHPDCOATA), EC 2.3.1.180
   15-methyl-hexa-decanoyl-ACP + CoA ⇌ acyl carrier protein + fa11coa, Iso-C17:0 CoA Isoheptadecanoyl-CoA  (cytosol)
   Genes: ECEC1863_RS19290 or ECEC1863_RS29395 or WP_000191361.1 or ECEC1863_RS19970

10. 13-methyl-tetra-decanoyl-ACP[acyl-carrier-protein] transferase (IPDCOATA), EC 2.3.1.180
   13-methyl-tetra-decanoyl-ACP + CoA ⇌ acyl carrier protein + fa3coa,Iso-C15:0 CoA Isopentadecanoyl-CoA  (cytosol)
   Genes: WP_000191361.1 or ECEC1863_RS19970 or ECEC1863_RS19290 or ECEC1863_RS29395

11. 12-methyl-tridecanoyl-ACP[acyl-carrier-protein] transferase (ITDCOATA), EC 2.3.1.180
   12-methyl-tridecanoyl-ACP + CoA ⇌ acyl carrier protein + fa1coa,Iso-C14:0 CoA Isotetradecanoyl-CoA  (cytosol)
   Genes: ECEC1863_RS19970 or WP_000191361.1 or ECEC1863_RS29395 or ECEC1863_RS19290

12. 3-methylbutanoyl-CoA[acyl-carrier-protein] transferase (IVCOATA), EC 2.3.1.180
   acyl carrier protein + Isovaleryl-CoA ⇌ 3-methylbutanoyl-ACP,isovaleryl-ACP + CoA  (cytosol)
   Genes: ECEC1863_RS19290 or ECEC1863_RS29395 or WP_000191361.1 or ECEC1863_RS19970

13. hexadecanoyl-ACP[acyl-carrier-protein] transferase (PMTCOATA), EC 2.3.1.180
   CoA + Palmitoyl-ACP (n-C16:0ACP) ⇌ acyl carrier protein + Palmitoyl-CoA (n-C16:0CoA)  (cytosol)
   Genes: ECEC1863_RS19290 or ECEC1863_RS29395 or WP_000191361.1 or ECEC1863_RS19970

14. stearyl-ACP[acyl-carrier-protein] transferase (STCOATA), EC 2.3.1.180
   CoA + Octadecanoyl-ACP (n-C18:0ACP) ⇌ acyl carrier protein + Stearoyl-CoA (n-C18:0CoA)  (cytosol)
   Genes: ECEC1863_RS29395 or ECEC1863_RS19290 or ECEC1863_RS19970 or WP_000191361.1

15. tetradecanoyl-ACP[acyl-carrier-protein] transferase (TDCOATA), EC 2.3.1.180
   CoA + Myristoyl-ACP (n-C14:0ACP) ⇌ acyl carrier protein + Tetradecanoyl-CoA (n-C14:0CoA)  (cytosol)
   Genes: ECEC1863_RS19970 or WP_000191361.1 or ECEC1863_RS29395 or ECEC1863_RS19290

16. myristoyl-1-acylglycerol-3-phosphate O-acyltransferase (ACOAAGPAT140), EC 2.3.1.51
   1-tetradecanoyl-sn-glycerol 3-phosphate + Tetradecanoyl-CoA (n-C14:0CoA) → CoA + 1,2-ditetradecanoyl-sn-glycerol 3-phosphate  (cytosol)
   Genes: ECEC1863_RS08320 or WP_000965712.1

17. CDP-diacylglycerol synthetase (n-C14:0) (DASYN140), EC 2.7.7.41
   CTP + H+ + 1,2-ditetradecanoyl-sn-glycerol 3-phosphate → CDP-1,2-ditetradecanoylglycerol + Diphosphate  (cytosol)
   Genes: WP_000922446.1 or ECEC1863_RS00465 or ECEC1863_RS17145 or WP_000890958.1

18. CDP-Diacylglycerol pyrophostatase (n-C14:0) (CDAPPA140), EC 3.6.1.26
   CDP-1,2-ditetradecanoylglycerol + H2O → CMP + 2 H+ + 1,2-ditetradecanoyl-sn-glycerol 3-phosphate  (cytosol)
   Genes: ECEC1863_RS03670 or WP_000708998.1

19. Phosphatidylglycerol synthase (n-C14:0) (PGSA140), EC 2.7.8.5
   CDP-1,2-ditetradecanoylglycerol + Glycerol 3-phosphate → CMP + H+ + Phosphatidylglycerophosphate (ditetradecanoyl, n-C14:0)  (cytosol)
   Genes: ECEC1863_RS14510 or WP_001160187.1 or ECEC1863_RS17150

20. phosphatidylglycerol phosphate phosphatase (n-C14:0) (PGPP140), EC 3.1.3.27
   H2O + Phosphatidylglycerophosphate (ditetradecanoyl, n-C14:0) → Phosphatidylglycerol (ditetradecanoyl, n-C14:0) + phosphate  (cytosol)
   Genes: (WP_000154043.1 or ECEC1863_RS23485) or (WP_001256538.1 or ECEC1863_RS17575)

21. myristoyl-cardiolipin synthase (CLPNS140), EC 2.7.8.-
   2 Phosphatidylglycerol (ditetradecanoyl, n-C14:0) ⇌ cardiolipin (tetratetradecanoyl, n-C14:0) + Glycerol  (cytosol)
   Genes: ECEC1863_RS18075 or ECEC1863_RS21560

22. palmitoyl-cardiolipin synthase (CLPNS160), EC 2.7.8.-
   2 Phosphatidylglycerol (dihexadecanoyl, n-C16:0) ⇌ cardiolipin (tetrahexadecanoyl, n-C16:0) + Glycerol  (cytosol)
   Genes: ECEC1863_RS18075 or ECEC1863_RS21560

23. stearoyl-cardiolipin synthase (CLPNS180), EC 2.7.8.-
   2 Phosphatidylglycerol (dioctadecanoyl, n-C18:0) ⇌ cardiolipin (tetraoctadecanoyl, n-C18:0) + Glycerol  (cytosol)
   Genes: ECEC1863_RS21560 or ECEC1863_RS18075

24. anteisopentadecanoyl-cardiolipin synthase (CLPNSAI15), EC 2.7.8.-
   2 Phosphatidylglycerol (12-methyl-tetradecanoyl, anteiso-C15) ⇌ cardiolipin (12-methyl-tetradecanoyl, anteiso-C15) + Glycerol  (cytosol)
   Genes: ECEC1863_RS21560 or ECEC1863_RS18075

25. anteisoheptadecanoyl-cardiolipin synthase (CLPNSAI17), EC 2.7.8.-
   2 Phosphatidylglycerol (14-methyl-hexadecanoyl, anteiso-C17) ⇌ cardiolipin (14-methyl-hexadecanoyl, anteiso-C17) + Glycerol  (cytosol)
   Genes: ECEC1863_RS18075 or ECEC1863_RS21560

26. isotetradecanoyl-cardiolipin synthase (CLPNSI14), EC 2.7.8.-
   2 Phosphatidylglycerol (12-methyltridecanoyl, iso-C14) ⇌ cardiolipin (12-methyl-tridecanoyl, iso-C14) + Glycerol  (cytosol)
   Genes: ECEC1863_RS18075 or ECEC1863_RS21560

27. isopentadecanoyl-cardiolipin synthase (CLPNSI15), EC 2.7.8.-
   2 Phosphatidylglycerol (13-methyltetradecanoyl, iso-C15) ⇌ cardiolipin (13-methyl-tetradecanoyl, iso-C15) + Glycerol  (cytosol)
   Genes: ECEC1863_RS18075 or ECEC1863_RS21560

28. isohexadecanoyl-cardiolipin synthase (CLPNSI16), EC 2.7.8.-
   2 Phosphatidylglycerol (14-methylpentadecanoyl, iso-C16) ⇌ cardiolipin (14-methyl-pentadecanoyl, iso-C16) + Glycerol  (cytosol)
   Genes: ECEC1863_RS18075 or ECEC1863_RS21560

29. isoheptadecanoyl-cardiolipin synthase (CLPNSI17), EC 2.7.8.-
   2 Phosphatidylglycerol (15-methyl-hexadecanoyl, iso-C17) ⇌ cardiolipin (15-methyl-hexadecanoyl, iso-C17) + Glycerol  (cytosol)
   Genes: ECEC1863_RS21560 or ECEC1863_RS18075

30. Glycerol dehydrogenase (GLYCDx), EC 1.1.1.6
   Glycerol + NAD+ → glycerone + H+ + NADH  (cytosol)
   Genes: (ECEC1863_RS22670 or ECEC1863_RS03505 or WP_000374012.1) or (ECEC1863_RS03505 or WP_000374012.1 or ECEC1863_RS22670)

31. Glycerol Kinase (GLYK), EC 2.7.1.30
   ATP + Glycerol → ADP + Glycerol 3-phosphate + H+  (cytosol)
   Genes: WP_000136788.1 or ECEC1863_RS03630

32. glycerol-3-phosphate acyltransferase (C12:0) (G3PAT120), EC 2.3.1.15
   Dodecanoyl-ACP (n-C12:0ACP) + Glycerol 3-phosphate → 1-acyl-sn-glycerol 3-phosphate(2-) + acyl carrier protein  (cytosol)
   Genes: (ECEC1863_RS03030 or WP_001272796.1) or (ECEC1863_RS08135 and ECEC1863_RS19300)

33. 1-tetradecanoyl-sn-glycerol 3-phosphate O-acyltransferase (n-C12:0) (AGPAT120), EC 2.3.1.51
   1-acyl-sn-glycerol 3-phosphate(2-) + Dodecanoyl-ACP (n-C12:0ACP) → acyl carrier protein + 1,2-didodecanoyl-sn-glycerol 3-phosphate  (cytosol)
   Genes: ECEC1863_RS08320 or WP_000965712.1

34. CDP-diacylglycerol synthetase (n-C12:0) (DASYN120), EC 2.7.7.41
   CTP + H+ + 1,2-didodecanoyl-sn-glycerol 3-phosphate → CDP-1,2-didodecanoylglycerol + Diphosphate  (cytosol)
   Genes: ECEC1863_RS17145 or WP_000890958.1 or ECEC1863_RS00465 or WP_000922446.1

35. CDP-Diacylglycerol pyrophostatase (n-C12:0) (CDAPPA120), EC 3.6.1.26
   CDP-1,2-didodecanoylglycerol + H2O → CMP + 2 H+ + 1,2-didodecanoyl-sn-glycerol 3-phosphate  (cytosol)
   Genes: ECEC1863_RS03670 or WP_000708998.1

36. Phosphatidylglycerol synthase (n-C12:0) (PGSA120), EC 2.7.8.5
   CDP-1,2-didodecanoylglycerol + Glycerol 3-phosphate → CMP + H+ + Phosphatidylglycerophosphate (didodecanoyl, n-C12:0)  (cytosol)
   Genes: ECEC1863_RS17150 or ECEC1863_RS14510 or WP_001160187.1

37. phosphatidylglycerol phosphate phosphatase (n-C14:0) (PGPP120), EC 3.1.3.27
   H2O + Phosphatidylglycerophosphate (didodecanoyl, n-C12:0) → Phosphatidylglycerol (didodecanoyl, n-C12:0) + phosphate  (cytosol)
   Genes: (ECEC1863_RS23485 or WP_000154043.1) or (ECEC1863_RS17575 or WP_001256538.1)

38. Phosphatidylserine syntase (n-C12:0) (PSSA120), EC 2.7.8.8
   CDP-1,2-didodecanoylglycerol + L-serine → CMP + H+ + phosphatidylserine (didodecanoyl, n-C12:0)  (cytosol)
   Genes: ECEC1863_RS10380

39. Phosphatidylserine decarboxylase (n-C12:0) (PSD120), EC 4.1.1.65
   H+ + phosphatidylserine (didodecanoyl, n-C12:0) → CO2 + phosphatidylethanolamine (didodecanoyl, n-C12:0)  (cytosol)
   Genes: ECEC1863_RS02360

40. Lysophospholipase L1 (2-acylglycerophosphotidate, n-C12:0) (LPLIPAL1A120), EC 3.1.1.5
   1-acyl-sn-glycerol 3-phosphate(2-) + H2O → laurate + Glycerol 3-phosphate + H+  (cytosol)
   Genes: WP_000487652.1 or ECEC1863_RS04110

41. glycerol-3-phosphate acyltransferase (C14:0) (G3PAT140), EC 2.3.1.15
   Glycerol 3-phosphate + Myristoyl-ACP (n-C14:0ACP) → 1-tetradecanoyl-sn-glycerol 3-phosphate + acyl carrier protein  (cytosol)
   Genes: (WP_001272796.1 or ECEC1863_RS03030) or (ECEC1863_RS19300 and ECEC1863_RS08135)

42. 1-tetradecanoyl-sn-glycerol 3-phosphate O-acyltransferase (n-C14:0) (AGPAT140), EC 2.3.1.51
   1-tetradecanoyl-sn-glycerol 3-phosphate + Myristoyl-ACP (n-C14:0ACP) → acyl carrier protein + 1,2-ditetradecanoyl-sn-glycerol 3-phosphate  (cytosol)
   Genes: WP_000965712.1 or ECEC1863_RS08320

43. Lysophospholipase L1 (2-acylglycerophosphotidate, n-C14:0) (LPLIPAL1A140), EC 3.1.1.5
   1-tetradecanoyl-sn-glycerol 3-phosphate + H2O → Glycerol 3-phosphate + H+ + tetradecanoate (n-C14:0)  (cytosol)
   Genes: WP_000487652.1 or ECEC1863_RS04110

44. glycerol-3-phosphate acyltransferase (C14:1) (G3PAT141), EC 2.3.1.15
   Glycerol 3-phosphate + cis-tetradec-7-enoyl-[acyl-carrier protein] (n-C14:1) → 1-tetradec-7-enoyl-sn-glycerol 3-phosphate + acyl carrier protein  (cytosol)
   Genes: (ECEC1863_RS03030 or WP_001272796.1) or (ECEC1863_RS19300 and ECEC1863_RS08135)

45. 1-tetradec-7-enoyl-sn-glycerol 3-phosphate O-acyltransferase (n-C14:1) (AGPAT141), EC 2.3.1.51
   1-tetradec-7-enoyl-sn-glycerol 3-phosphate + cis-tetradec-7-enoyl-[acyl-carrier protein] (n-C14:1) → acyl carrier protein + 1,2-ditetradec-7-enoyl-sn-glycerol 3-phosphate  (cytosol)
   Genes: WP_000965712.1 or ECEC1863_RS08320

46. CDP-diacylglycerol synthetase (n-C14:1) (DASYN141), EC 2.7.7.41
   CTP + H+ + 1,2-ditetradec-7-enoyl-sn-glycerol 3-phosphate → CDP-1,2-ditetradec-7-enoylglycerol + Diphosphate  (cytosol)
   Genes: WP_000890958.1 or ECEC1863_RS17145 or WP_000922446.1 or ECEC1863_RS00465

47. CDP-Diacylglycerol pyrophostatase (n-C14:1) (CDAPPA141), EC 3.6.1.26
   CDP-1,2-ditetradec-7-enoylglycerol + H2O → CMP + 2 H+ + 1,2-ditetradec-7-enoyl-sn-glycerol 3-phosphate  (cytosol)
   Genes: WP_000708998.1 or ECEC1863_RS03670

48. Phosphatidylglycerol synthase (n-C14:1) (PGSA141), EC 2.7.8.5
   CDP-1,2-ditetradec-7-enoylglycerol + Glycerol 3-phosphate → CMP + H+ + Phosphatidylglycerophosphate (ditetradec-7-enoyl, n-C14:1)  (cytosol)
   Genes: ECEC1863_RS14510 or WP_001160187.1 or ECEC1863_RS17150

49. phosphatidylglycerol phosphate phosphatase (n-C14:1) (PGPP141), EC 3.1.3.27
   H2O + Phosphatidylglycerophosphate (ditetradec-7-enoyl, n-C14:1) → Phosphatidylglycerol (ditetradec-7-enoyl, n-C14:1) + phosphate  (cytosol)
   Genes: (ECEC1863_RS23485 or WP_000154043.1) or (WP_001256538.1 or ECEC1863_RS17575)

50. Phosphatidylserine syntase (n-C14:1) (PSSA141), EC 2.7.8.8
   CDP-1,2-ditetradec-7-enoylglycerol + L-serine → CMP + H+ + phosphatidylserine (ditetradec-7-enoyl, n-C14:1)  (cytosol)
   Genes: ECEC1863_RS10380

51. Phosphatidylserine decarboxylase (n-C14:1) (PSD141), EC 4.1.1.65
   H+ + phosphatidylserine (ditetradec-7-enoyl, n-C14:1) → CO2 + phosphatidylethanolamine (ditetradec-7-enoyl, n-C14:1)  (cytosol)
   Genes: ECEC1863_RS02360

52. Lysophospholipase L1 (2-acylglycerophosphotidate, n-C14:1) (LPLIPAL1A141), EC 3.1.1.5
   1-tetradec-7-enoyl-sn-glycerol 3-phosphate + H2O → Glycerol 3-phosphate + H+ + tetradecenoate (n-C14:1)  (cytosol)
   Genes: WP_000487652.1 or ECEC1863_RS04110

53. glycerol-3-phosphate acyltransferase (C16:0) (G3PAT160), EC 2.3.1.15
   Glycerol 3-phosphate + Palmitoyl-ACP (n-C16:0ACP) → 1-hexadecanoyl-sn-glycerol 3-phosphate + acyl carrier protein  (cytosol)
   Genes: (WP_001272796.1 or ECEC1863_RS03030) or (ECEC1863_RS19300 and ECEC1863_RS08135)

54. palmitoyl-1-acylglycerol-3-phosphate O-acyltransferase (ACOAAGPAT160), EC 2.3.1.51
   1-hexadecanoyl-sn-glycerol 3-phosphate + Palmitoyl-CoA (n-C16:0CoA) → CoA + 1,2-dihexadecanoyl-sn-glycerol 3-phosphate  (cytosol)
   Genes: WP_000965712.1 or ECEC1863_RS08320

55. CDP-diacylglycerol synthetase (n-C16:0) (DASYN160), EC 2.7.7.41
   CTP + H+ + 1,2-dihexadecanoyl-sn-glycerol 3-phosphate → CDP-1,2-dihexadecanoylglycerol + Diphosphate  (cytosol)
   Genes: ECEC1863_RS00465 or WP_000922446.1 or WP_000890958.1 or ECEC1863_RS17145

56. CDP-Diacylglycerol pyrophostatase (n-C16:0) (CDAPPA160), EC 3.6.1.26
   CDP-1,2-dihexadecanoylglycerol + H2O → CMP + 2 H+ + 1,2-dihexadecanoyl-sn-glycerol 3-phosphate  (cytosol)
   Genes: ECEC1863_RS03670 or WP_000708998.1

57. Phosphatidylglycerol synthase (n-C16:0) (PGSA160), EC 2.7.8.5
   CDP-1,2-dihexadecanoylglycerol + Glycerol 3-phosphate → CMP + H+ + Phosphatidylglycerophosphate (dihexadecanoyl, n-C16:0)  (cytosol)
   Genes: ECEC1863_RS17150 or ECEC1863_RS14510 or WP_001160187.1

58. phosphatidylglycerol phosphate phosphatase (n-C16:0) (PGPP160), EC 3.1.3.27
   H2O + Phosphatidylglycerophosphate (dihexadecanoyl, n-C16:0) → Phosphatidylglycerol (dihexadecanoyl, n-C16:0) + phosphate  (cytosol)
   Genes: (WP_000154043.1 or ECEC1863_RS23485) or (WP_001256538.1 or ECEC1863_RS17575)

59. Phosphatidylserine syntase (n-C16:0) (PSSA160), EC 2.7.8.8
   CDP-1,2-dihexadecanoylglycerol + L-serine → CMP + H+ + phosphatidylserine (dihexadecanoyl, n-C16:0)  (cytosol)
   Genes: ECEC1863_RS10380

60. Phosphatidylserine decarboxylase (n-C16:0) (PSD160), EC 4.1.1.65
   H+ + phosphatidylserine (dihexadecanoyl, n-C16:0) → CO2 + phosphatidylethanolamine (dihexadecanoyl, n-C16:0)  (cytosol)
   Genes: ECEC1863_RS02360

61. 1-hexadecanoyl-sn-glycerol 3-phosphate O-acyltransferase (n-C16:0) (AGPAT160), EC 2.3.1.51
   1-hexadecanoyl-sn-glycerol 3-phosphate + Palmitoyl-ACP (n-C16:0ACP) → acyl carrier protein + 1,2-dihexadecanoyl-sn-glycerol 3-phosphate  (cytosol)
   Genes: WP_000965712.1 or ECEC1863_RS08320

62. Lysophospholipase L1 (2-acylglycerophosphotidate, n-C16:0) (LPLIPAL1A160), EC 3.1.1.5
   1-hexadecanoyl-sn-glycerol 3-phosphate + H2O → Glycerol 3-phosphate + H+ + Hexadecanoate (n-C16:0)  (cytosol)
   Genes: WP_000487652.1 or ECEC1863_RS04110

63. glycerol-3-phosphate acyltransferase (C16:1) (G3PAT161), EC 2.3.1.15
   Glycerol 3-phosphate + cis-hexadec-9-enoyl-[acyl-carrier protein] (n-C16:1) → 1-hexadec-9-enoyl-sn-glycerol 3-phosphate + acyl carrier protein  (cytosol)
   Genes: (WP_001272796.1 or ECEC1863_RS03030) or (ECEC1863_RS19300 and ECEC1863_RS08135)

64. 1-hexadec-7-enoyl-sn-glycerol 3-phosphate O-acyltransferase (n-C16:1) (AGPAT161), EC 2.3.1.51
   1-hexadec-9-enoyl-sn-glycerol 3-phosphate + cis-hexadec-9-enoyl-[acyl-carrier protein] (n-C16:1) → acyl carrier protein + 1,2-dihexadec-9-enoyl-sn-glycerol 3-phosphate  (cytosol)
   Genes: ECEC1863_RS08320 or WP_000965712.1

65. CDP-diacylglycerol synthetase (n-C16:1) (DASYN161), EC 2.7.7.41
   CTP + H+ + 1,2-dihexadec-9-enoyl-sn-glycerol 3-phosphate → CDP-1,2-dihexadec-9-enoylglycerol + Diphosphate  (cytosol)
   Genes: WP_000890958.1 or ECEC1863_RS17145 or ECEC1863_RS00465 or WP_000922446.1

66. CDP-Diacylglycerol pyrophostatase (n-C16:1) (CDAPPA161), EC 3.6.1.26
   CDP-1,2-dihexadec-9-enoylglycerol + H2O → CMP + 2 H+ + 1,2-dihexadec-9-enoyl-sn-glycerol 3-phosphate  (cytosol)
   Genes: ECEC1863_RS03670 or WP_000708998.1

67. Phosphatidylglycerol synthase (n-C16:1) (PGSA161), EC 2.7.8.5
   CDP-1,2-dihexadec-9-enoylglycerol + Glycerol 3-phosphate → CMP + H+ + Phosphatidylglycerophosphate (dihexadec-9-enoyl, n-C16:1)  (cytosol)
   Genes: ECEC1863_RS17150 or ECEC1863_RS14510 or WP_001160187.1

68. phosphatidylglycerol phosphate phosphatase (n-C16:1) (PGPP161), EC 3.1.3.27
   H2O + Phosphatidylglycerophosphate (dihexadec-9-enoyl, n-C16:1) → Phosphatidylglycerol (dihexadec-9-enoyl, n-C16:1) + phosphate  (cytosol)
   Genes: (WP_000154043.1 or ECEC1863_RS23485) or (WP_001256538.1 or ECEC1863_RS17575)

69. Phosphatidylserine syntase (n-C16:1) (PSSA161), EC 2.7.8.8
   CDP-1,2-dihexadec-9-enoylglycerol + L-serine → CMP + H+ + phosphatidylserine (dihexadec-9-enoyl, n-C16:1)  (cytosol)
   Genes: ECEC1863_RS10380

70. Phosphatidylserine decarboxylase (n-C16:1) (PSD161), EC 4.1.1.65
   H+ + phosphatidylserine (dihexadec-9-enoyl, n-C16:1) → CO2 + phosphatidylethanolamine (dihexadec-9enoyl, n-C16:1)  (cytosol)
   Genes: ECEC1863_RS02360

71. Lysophospholipase L1 (2-acylglycerophosphotidate, n-C16:1) (LPLIPAL1A161), EC 3.1.1.5
   1-hexadec-9-enoyl-sn-glycerol 3-phosphate + H2O → Glycerol 3-phosphate + H+ + Hexadecenoate (n-C16:1)  (cytosol)
   Genes: ECEC1863_RS04110 or WP_000487652.1

72. glycerol-3-phosphate acyltransferase (C18:0) (G3PAT180), EC 2.3.1.15
   Glycerol 3-phosphate + Octadecanoyl-ACP (n-C18:0ACP) → 1-octadecanoyl-sn-glycerol 3-phosphate + acyl carrier protein  (cytosol)
   Genes: (WP_001272796.1 or ECEC1863_RS03030) or (ECEC1863_RS08135 and ECEC1863_RS19300)

73. stearoyl-1-acylglycerol-3-phosphate O-acyltransferase (ACOAAGPAT180), EC 2.3.1.51
   1-octadecanoyl-sn-glycerol 3-phosphate + Stearoyl-CoA (n-C18:0CoA) → CoA + 1,2-dioctadecanoyl-sn-glycerol 3-phosphate  (cytosol)
   Genes: WP_000965712.1 or ECEC1863_RS08320

74. CDP-diacylglycerol synthetase (n-C18:0) (DASYN180), EC 2.7.7.41
   CTP + H+ + 1,2-dioctadecanoyl-sn-glycerol 3-phosphate → CDP-1,2-dioctadecanoylglycerol + Diphosphate  (cytosol)
   Genes: WP_000922446.1 or ECEC1863_RS00465 or ECEC1863_RS17145 or WP_000890958.1

75. CDP-Diacylglycerol pyrophostatase (n-C18:0) (CDAPPA180), EC 3.6.1.26
   CDP-1,2-dioctadecanoylglycerol + H2O → CMP + 2 H+ + 1,2-dioctadecanoyl-sn-glycerol 3-phosphate  (cytosol)
   Genes: WP_000708998.1 or ECEC1863_RS03670

76. Phosphatidylglycerol synthase (n-C18:0) (PGSA180), EC 2.7.8.5
   CDP-1,2-dioctadecanoylglycerol + Glycerol 3-phosphate → CMP + H+ + Phosphatidylglycerophosphate (dioctadecanoyl, n-C18:0)  (cytosol)
   Genes: WP_001160187.1 or ECEC1863_RS14510 or ECEC1863_RS17150

77. phosphatidylglycerol phosphate phosphatase (n-C18:0) (PGPP180), EC 3.1.3.27
   H2O + Phosphatidylglycerophosphate (dioctadecanoyl, n-C18:0) → Phosphatidylglycerol (dioctadecanoyl, n-C18:0) + phosphate  (cytosol)
   Genes: (ECEC1863_RS23485 or WP_000154043.1) or (ECEC1863_RS17575 or WP_001256538.1)

78. Phosphatidylserine syntase (n-C18:0) (PSSA180), EC 2.7.8.8
   CDP-1,2-dioctadecanoylglycerol + L-serine → CMP + H+ + phosphatidylserine (dioctadecanoyl, n-C18:0)  (cytosol)
   Genes: ECEC1863_RS10380

79. Phosphatidylserine decarboxylase (n-C18:0) (PSD180), EC 4.1.1.65
   H+ + phosphatidylserine (dioctadecanoyl, n-C18:0) → CO2 + phosphatidylethanolamine (dioctadecanoyl, n-C18:0)  (cytosol)
   Genes: ECEC1863_RS02360

80. 1-octadecanoyl-sn-glycerol 3-phosphate O-acyltransferase (n-C18:0) (AGPAT180), EC 2.3.1.51
   1-octadecanoyl-sn-glycerol 3-phosphate + Octadecanoyl-ACP (n-C18:0ACP) → acyl carrier protein + 1,2-dioctadecanoyl-sn-glycerol 3-phosphate  (cytosol)
   Genes: ECEC1863_RS08320 or WP_000965712.1

81. Lysophospholipase L1 (2-acylglycerophosphotidate, n-C18:0) (LPLIPAL1A180), EC 3.1.1.5
   1-octadecanoyl-sn-glycerol 3-phosphate + H2O → Glycerol 3-phosphate + H+ + octadecanoate (n-C18:0)  (cytosol)
   Genes: WP_000487652.1 or ECEC1863_RS04110

82. glycerol-3-phosphate acyltransferase (C18:1) (G3PAT181), EC 2.3.1.15
   Glycerol 3-phosphate + cis-octadec-11-enoyl-[acyl-carrier protein] (n-C18:1) → 1-octadec-11-enoyl-sn-glycerol 3-phosphate + acyl carrier protein  (cytosol)
   Genes: (WP_001272796.1 or ECEC1863_RS03030) or (ECEC1863_RS08135 and ECEC1863_RS19300)

83. 1-octadec-7-enoyl-sn-glycerol 3-phosphate O-acyltransferase (n-C18:1) (AGPAT181), EC 2.3.1.51
   1-octadec-11-enoyl-sn-glycerol 3-phosphate + cis-octadec-11-enoyl-[acyl-carrier protein] (n-C18:1) → acyl carrier protein + 1,2-dioctadec-11-enoyl-sn-glycerol 3-phosphate  (cytosol)
   Genes: WP_000965712.1 or ECEC1863_RS08320

84. CDP-diacylglycerol synthetase (n-C18:1) (DASYN181), EC 2.7.7.41
   CTP + H+ + 1,2-dioctadec-11-enoyl-sn-glycerol 3-phosphate → CDP-1,2-dioctadec-11-enoylglycerol + Diphosphate  (cytosol)
   Genes: WP_000890958.1 or ECEC1863_RS17145 or WP_000922446.1 or ECEC1863_RS00465

85. CDP-Diacylglycerol pyrophostatase (n-C18:1) (CDAPPA181), EC 3.6.1.26
   CDP-1,2-dioctadec-11-enoylglycerol + H2O → CMP + 2 H+ + 1,2-dioctadec-11-enoyl-sn-glycerol 3-phosphate  (cytosol)
   Genes: ECEC1863_RS03670 or WP_000708998.1

86. Phosphatidylglycerol synthase (n-C18:1) (PGSA181), EC 2.7.8.5
   CDP-1,2-dioctadec-11-enoylglycerol + Glycerol 3-phosphate → CMP + H+ + Phosphatidylglycerophosphate (dioctadec-11-enoyl, n-C18:1)  (cytosol)
   Genes: ECEC1863_RS17150 or ECEC1863_RS14510 or WP_001160187.1

87. phosphatidylglycerol phosphate phosphatase (n-C18:1) (PGPP181), EC 3.1.3.27
   H2O + Phosphatidylglycerophosphate (dioctadec-11-enoyl, n-C18:1) → Phosphatidylglycerol (dioctadec-11-enoyl, n-C18:1) + phosphate  (cytosol)
   Genes: (WP_000154043.1 or ECEC1863_RS23485) or (WP_001256538.1 or ECEC1863_RS17575)

88. Phosphatidylserine syntase (n-C18:1) (PSSA181), EC 2.7.8.8
   CDP-1,2-dioctadec-11-enoylglycerol + L-serine → CMP + H+ + phosphatidylserine (dioctadec-11-enoyl, n-C18:1)  (cytosol)
   Genes: ECEC1863_RS10380

89. Phosphatidylserine decarboxylase (n-C18:1) (PSD181), EC 4.1.1.65
   H+ + phosphatidylserine (dioctadec-11-enoyl, n-C18:1) → CO2 + phosphatidylethanolamine (dioctadec-11-enoyl, n-C18:1)  (cytosol)
   Genes: ECEC1863_RS02360

90. Lysophospholipase L1 (2-acylglycerophosphotidate, n-C18:1) (LPLIPAL1A181), EC 3.1.1.5
   1-octadec-11-enoyl-sn-glycerol 3-phosphate + H2O → Glycerol 3-phosphate + H+ + octadecenoate (n-C18:1)  (cytosol)
   Genes: WP_000487652.1 or ECEC1863_RS04110

91. anteisopentadecanoyl-glycerol-3-phosphate O-acyltransferase (G3PATAI15), EC 2.3.1.15
   fa4coa,Anteiso-C15:0 CoA Anteisopentadecanoyl-CoA + Glycerol 3-phosphate + H+ → 1-anteisopentadecanoyl-sn-glycerol 3-phosphate (12-methyl-tetradecanoyl, anteiso-C15) + CoA  (cytosol)
   Genes: (ECEC1863_RS03030 or WP_001272796.1) or (ECEC1863_RS08135 and ECEC1863_RS19300)

92. anteisopentadecanoyl-1-acylglycerol-3-phosphate O-acyltransferase (ACOAAGPATAI15), EC 2.3.1.51
   1-anteisopentadecanoyl-sn-glycerol 3-phosphate (12-methyl-tetradecanoyl, anteiso-C15) + fa4coa,Anteiso-C15:0 CoA Anteisopentadecanoyl-CoA → CoA + H+ + 1,2-dianteisopentadecanoyl-sn-glycerol 3-phosphate (12-methyl-tetradecanoyl, anteiso-C15)  (cytosol)
   Genes: WP_000965712.1 or ECEC1863_RS08320

93. anteisopentadecanoyl-phosphatidate cytidylyltransferase (DASYNAI15), EC 2.7.7.41
   CTP + H+ + 1,2-dianteisopentadecanoyl-sn-glycerol 3-phosphate (12-methyl-tetradecanoyl, anteiso-C15) → CDP-1,2-dianteisopentadecanoylglycerol (12-methyl-tetradecanoyl, anteiso-C15) + Diphosphate  (cytosol)
   Genes: WP_000890958.1 or ECEC1863_RS17145 or ECEC1863_RS00465 or WP_000922446.1

94. anteisopentadecanoyl-CDPdiacylglycerolsn-glycerol-3-phosphate 3-phosphatidyltransferase (PGSAAI15), EC 2.7.8.5
   CDP-1,2-dianteisopentadecanoylglycerol (12-methyl-tetradecanoyl, anteiso-C15) + Glycerol 3-phosphate → CMP + H+ + Phosphatidylglycerophosphate (12-methyl-tetradecanoyl, anteiso-C15)  (cytosol)
   Genes: WP_001160187.1 or ECEC1863_RS14510 or ECEC1863_RS17150

95. anteisopentadecanoyl-Phosphatidylglycerophosphate phosphohydrolase (PGPPAI15), EC 3.1.3.27
   H2O + Phosphatidylglycerophosphate (12-methyl-tetradecanoyl, anteiso-C15) → Phosphatidylglycerol (12-methyl-tetradecanoyl, anteiso-C15) + phosphate  (cytosol)
   Genes: (WP_000154043.1 or ECEC1863_RS23485) or (WP_001256538.1 or ECEC1863_RS17575)

96. anteisopentadecanoyl-CDPdiacylglycerol-serine O-phosphatidyltransferase (PSSAAI15), EC 2.7.8.8
   CDP-1,2-dianteisopentadecanoylglycerol (12-methyl-tetradecanoyl, anteiso-C15) + L-serine → CMP + H+ + Phosphatidylserine (12-methyl-tetradecanoyl, anteiso-C15)  (cytosol)
   Genes: ECEC1863_RS10380

97. anteisopentadecanoyl-phosphatidylserine decarboxylase (PSDAI15), EC 4.1.1.65
   H+ + Phosphatidylserine (12-methyl-tetradecanoyl, anteiso-C15) → CO2 + Phosphatidylethanolamine (12-methyl-tetradecanoyl, anteiso-C15)  (cytosol)
   Genes: ECEC1863_RS02360

98. anteisoheptadecanoyl-glycerol-3-phosphate O-acyltransferase (G3PATAI17), EC 2.3.1.15
   fa12coa,Anteiso-C17:0 CoA Anteisoheptadecanoyl-CoA + Glycerol 3-phosphate → 1-anteisoheptadecanoyl-sn-glycerol 3-phosphate (14-methyl-hexadecanoyl, anteiso-C17) + CoA  (cytosol)
   Genes: (WP_001272796.1 or ECEC1863_RS03030) or (ECEC1863_RS19300 and ECEC1863_RS08135)

99. anteisoheptadecanoyl-1-acylglycerol-3-phosphate O-acyltransferase (ACOAAGPATAI17), EC 2.3.1.51
   1-anteisoheptadecanoyl-sn-glycerol 3-phosphate (14-methyl-hexadecanoyl, anteiso-C17) + fa12coa,Anteiso-C17:0 CoA Anteisoheptadecanoyl-CoA → CoA + 1,2-dianteisoheptadecanoyl-sn-glycerol 3-phosphate (14-methyl-hexadecanoyl, anteiso-C17)  (cytosol)
   Genes: WP_000965712.1 or ECEC1863_RS08320

100. anteisoheptadecanoyl-phosphatidate cytidylyltransferase (DASYNAI17), EC 2.7.7.41
   CTP + H+ + 1,2-dianteisoheptadecanoyl-sn-glycerol 3-phosphate (14-methyl-hexadecanoyl, anteiso-C17) → CDP-1,2-dianteisoheptadecanoylglycerol (14-methyl-hexadecanoyl, anteiso-C17) + Diphosphate  (cytosol)
   Genes: ECEC1863_RS17145 or WP_000890958.1 or WP_000922446.1 or ECEC1863_RS00465

101. anteisoheptadecanoyl-CDPdiacylglycerolsn-glycerol-3-phosphate 3-phosphatidyltransferase (PGSAAI17), EC 2.7.8.5
   CDP-1,2-dianteisoheptadecanoylglycerol (14-methyl-hexadecanoyl, anteiso-C17) + Glycerol 3-phosphate → CMP + H+ + Phosphatidylglycerophosphate (14-methyl-hexadecanoyl, anteiso-C17)  (cytosol)
   Genes: WP_001160187.1 or ECEC1863_RS14510 or ECEC1863_RS17150

102. anteisoheptadecanoyl-Phosphatidylglycerophosphate phosphohydrolase (PGPPAI17), EC 3.1.3.27
   H2O + Phosphatidylglycerophosphate (14-methyl-hexadecanoyl, anteiso-C17) → Phosphatidylglycerol (14-methyl-hexadecanoyl, anteiso-C17) + phosphate  (cytosol)
   Genes: (ECEC1863_RS23485 or WP_000154043.1) or (ECEC1863_RS17575 or WP_001256538.1)

103. anteisoheptadecanoyl-CDPdiacylglycerol-serine O-phosphatidyltransferase (PSSAAI17), EC 2.7.8.8
   CDP-1,2-dianteisoheptadecanoylglycerol (14-methyl-hexadecanoyl, anteiso-C17) + L-serine → CMP + H+ + Phosphatidylserine (14-methyl-hexadecanoyl, anteiso-C17)  (cytosol)
   Genes: ECEC1863_RS10380